Fatty acid synthesis in Vibrio parahaemolyticus AN 5034
Subsystem of AGORA2 Vibrio parahaemolyticus AN 5034, a genome-scale metabolic model of Vibrio parahaemolyticus AN 5034, version 2.01. It holds 111 reactions and 30 genes.

reaction | equation | compartment | EC | gene rule | PMID
ECOAH12: 3-hydroxyacyl-CoA dehydratase (3-hydroxyisobutyryl-CoA) | 2-Methylprop-2-enoyl-CoA + H2O => (S)-3-Hydroxyisobutyryl-CoA | cytosol | 4.2.1.17 | (VIPARAN5034_RS06190 or VIPARAN5034_RS18490 or VIPARAN5034_RS18495 or VIPARAN5034_RS06185) or (WP_005477106.1 or VIPARAN5034_RS01795 or WP_005483393.1 or VIPARAN5034_RS13240 or WP_005483360.1 or WP_005477237.1) | -
ECOAH9: 2-Methylprop-2-enoyl-CoA (2-Methylbut-2-enoyl-CoA) | 2-methylcrotonoyl-CoA(4-) + H2O <=> (2S,3S)-3-hydroxy-2-methylbutanoyl-CoA(4-) | cytosol | 4.2.1.17 | (VIPARAN5034_RS01795 or WP_005477106.1 or WP_005483360.1 or WP_005477237.1 or WP_005483393.1 or VIPARAN5034_RS13240) or (VIPARAN5034_RS06190 or VIPARAN5034_RS18490 or VIPARAN5034_RS06185 or VIPARAN5034_RS18495) | -
HACD9: 3-hydroxyacyl-CoA dehydrogenase (2-Methylacetoacetyl-CoA) | (2S,3S)-3-hydroxy-2-methylbutanoyl-CoA(4-) + NAD+ <=> 2-methylacetoacetyl-CoA(4-) + H+ + NADH | cytosol | 1.1.1.35 | ((VIPARAN5034_RS13240 or VIPARAN5034_RS01795) and (VIPARAN5034_RS06190 or VIPARAN5034_RS18490 or VIPARAN5034_RS18495 or VIPARAN5034_RS06185)) or (VIPARAN5034_RS01795 or VIPARAN5034_RS13240) | -
FACOAL140i: Fatty-Acid- Coenzyme A Ligase (Tetradecanoate) | ATP + CoA + tetradecanoate (n-C14:0) => AMP + Diphosphate + Tetradecanoyl-CoA (n-C14:0CoA) | cytosol | 6.2.1.3 | WP_005481647.1 or VIPARAN5034_RS05395 or WP_005464637.1 or VIPARAN5034_RS18645 or WP_005455511.1 or VIPARAN5034_RS09255 or VIPARAN5034_RS10150 or WP_005464476.1 or VIPARAN5034_RS17120 or WP_005480577.1 or VIPARAN5034_RS02650 | -
FACOAL160i: C160 Fatty Acid Activation | ATP + CoA + Hexadecanoate (n-C16:0) => AMP + Palmitoyl-CoA (n-C16:0CoA) + Diphosphate | cytosol | 6.2.1.3 | WP_005480577.1 or VIPARAN5034_RS02650 or VIPARAN5034_RS09255 or WP_005464476.1 or VIPARAN5034_RS10150 or VIPARAN5034_RS17120 or VIPARAN5034_RS05395 or WP_005464637.1 or VIPARAN5034_RS18645 or WP_005455511.1 or WP_005481647.1 | -
FACOAL161: Fatty-Acid- Coenzyme A Ligase (Hexadecenoate) | ATP + CoA + Hexadecenoate (n-C16:1) <=> AMP + Hexadecenoyl-CoA (n-C16:1CoA) + Diphosphate | cytosol | - | WP_005481647.1 or VIPARAN5034_RS05395 or VIPARAN5034_RS18645 or WP_005464637.1 or WP_005455511.1 or VIPARAN5034_RS09255 or VIPARAN5034_RS10150 or WP_005464476.1 or VIPARAN5034_RS17120 or WP_005480577.1 or VIPARAN5034_RS02650 | -
FACOAL180i: C180 Fatty Acid Activation | ATP + CoA + octadecanoate (n-C18:0) => AMP + Diphosphate + Stearoyl-CoA (n-C18:0CoA) | cytosol | 6.2.1.3 | VIPARAN5034_RS05395 or WP_005455511.1 or VIPARAN5034_RS18645 or WP_005464637.1 or WP_005481647.1 or WP_005480577.1 or VIPARAN5034_RS02650 or WP_005464476.1 or VIPARAN5034_RS10150 or VIPARAN5034_RS09255 or VIPARAN5034_RS17120 | -
FACOAL181i: C181 Fatty Acid Activation | ATP + CoA + octadecenoate (n-C18:1) => AMP + Octadecenoyl-CoA (n-C18:1CoA) + Diphosphate | cytosol | 6.2.1.3 | VIPARAN5034_RS05395 or VIPARAN5034_RS18645 or WP_005464637.1 or WP_005455511.1 or WP_005481647.1 or WP_005480577.1 or VIPARAN5034_RS02650 or VIPARAN5034_RS09255 or WP_005464476.1 or VIPARAN5034_RS10150 or VIPARAN5034_RS17120 | -
FACOALAI15: fatty-acid--CoA ligase (ANTEISO15) | ATP + CoA + Fatty acid (Anteiso-C15:0) <=> fa4coa,Anteiso-C15:0 CoA Anteisopentadecanoyl-CoA + AMP + Diphosphate | cytosol | 6.2.1.3 | VIPARAN5034_RS18645 or WP_005464637.1 or WP_005455511.1 or VIPARAN5034_RS05395 or WP_005481647.1 or VIPARAN5034_RS02650 or WP_005480577.1 or VIPARAN5034_RS17120 or VIPARAN5034_RS09255 or WP_005464476.1 or VIPARAN5034_RS10150 | -
FACOALAI17: fatty-acid--CoA ligase (ANTEISO17) | ATP + CoA + Fatty acid (Anteiso-C17:0) <=> fa12coa,Anteiso-C17:0 CoA Anteisoheptadecanoyl-CoA + AMP + Diphosphate | cytosol | 6.2.1.3 | VIPARAN5034_RS02650 or WP_005480577.1 or VIPARAN5034_RS17120 or VIPARAN5034_RS10150 or WP_005464476.1 or VIPARAN5034_RS09255 or WP_005455511.1 or VIPARAN5034_RS18645 or WP_005464637.1 or VIPARAN5034_RS05395 or WP_005481647.1 | -
FACOALI14: fatty-acid--CoA ligase (ISO14) | ATP + CoA + Fatty acid (Iso-C14:0) <=> AMP + fa1coa,Iso-C14:0 CoA Isotetradecanoyl-CoA + Diphosphate | cytosol | 6.2.1.3 | VIPARAN5034_RS17120 or VIPARAN5034_RS09255 or VIPARAN5034_RS10150 or WP_005464476.1 or VIPARAN5034_RS02650 or WP_005480577.1 or WP_005481647.1 or WP_005464637.1 or VIPARAN5034_RS18645 or WP_005455511.1 or VIPARAN5034_RS05395 | -
FACOALI15: fatty-acid--CoA ligase (ISO15) | ATP + CoA + Fatty acid (Iso-C15:0) <=> AMP + fa3coa,Iso-C15:0 CoA Isopentadecanoyl-CoA + Diphosphate | cytosol | 6.2.1.3 | VIPARAN5034_RS10150 or WP_005464476.1 or VIPARAN5034_RS09255 or VIPARAN5034_RS17120 or WP_005480577.1 or VIPARAN5034_RS02650 or WP_005481647.1 or VIPARAN5034_RS05395 or WP_005455511.1 or WP_005464637.1 or VIPARAN5034_RS18645 | -
FACOALI16: fatty-acid--CoA ligase (ISO16) | ATP + CoA + Fatty acid (iso-C16:0) <=> AMP + fa6coa,Iso-C16:0 CoA Isohexadecanoyl-CoA + Diphosphate | cytosol | 6.2.1.3 | WP_005455511.1 or WP_005464637.1 or VIPARAN5034_RS18645 or VIPARAN5034_RS05395 or WP_005481647.1 or VIPARAN5034_RS02650 or WP_005480577.1 or VIPARAN5034_RS17120 or WP_005464476.1 or VIPARAN5034_RS10150 or VIPARAN5034_RS09255 | -
FACOALI17: fatty-acid--CoA ligase (ISO17) | ATP + CoA + Fatty acid (Iso-C17:0) <=> AMP + fa11coa, Iso-C17:0 CoA Isoheptadecanoyl-CoA + Diphosphate | cytosol | 6.2.1.3 | VIPARAN5034_RS05395 or WP_005464637.1 or VIPARAN5034_RS18645 or WP_005455511.1 or WP_005481647.1 or WP_005480577.1 or VIPARAN5034_RS02650 or VIPARAN5034_RS09255 or WP_005464476.1 or VIPARAN5034_RS10150 or VIPARAN5034_RS17120 | -
HACD1: 3-hydroxyacyl-CoA dehydrogenase (acetoacetyl-CoA) | Acetoacetyl-CoA + H+ + NADH <=> (S)-3-hydroxybutanoyl-CoA(4-) + NAD+ | cytosol | 1.1.1.35 | ((VIPARAN5034_RS01795 or VIPARAN5034_RS13240) and (VIPARAN5034_RS18490 or VIPARAN5034_RS18495 or VIPARAN5034_RS06185 or VIPARAN5034_RS06190)) or (VIPARAN5034_RS13240 or VIPARAN5034_RS01795) | -
ECOAH1: 3-hydroxyacyl-CoA dehydratase (3-hydroxybutanoyl-CoA) | (S)-3-hydroxybutanoyl-CoA(4-) <=> crotonoyl-CoA(4-) + H2O | cytosol | 4.2.1.17 | WP_005477237.1 or WP_005483360.1 or VIPARAN5034_RS13240 or WP_005483393.1 or WP_005477106.1 or VIPARAN5034_RS01795 | -
HACD2: 3-hydroxyacyl-CoA dehydrogenase (3-oxohexanoyl-CoA) | 3-Oxohexanoyl-CoA + H+ + NADH <=> (S)-3-Hydroxyhexanoyl-CoA + NAD+ | cytosol | 1.1.1.35 | ((VIPARAN5034_RS13240 or VIPARAN5034_RS01795) and (VIPARAN5034_RS18495 or VIPARAN5034_RS06185 or VIPARAN5034_RS18490 or VIPARAN5034_RS06190)) or (VIPARAN5034_RS01795 or VIPARAN5034_RS13240) | -
HACD3: 3-hydroxyacyl-CoA dehydrogenase (3-oxooctanoyl-CoA) | 3-Oxooctanoyl-CoA + H+ + NADH <=> (S)-3-Hydroxyoctanoyl-CoA + NAD+ | cytosol | 1.1.1.35 | ((VIPARAN5034_RS01795 or VIPARAN5034_RS13240) and (VIPARAN5034_RS06190 or VIPARAN5034_RS18490 or VIPARAN5034_RS18495 or VIPARAN5034_RS06185)) or (VIPARAN5034_RS13240 or VIPARAN5034_RS01795) | -
ECOAH3: 3-hydroxyacyl-CoA dehydratase (3-hydroxyoctanoyl-CoA) | (S)-3-Hydroxyoctanoyl-CoA <=> H2O + trans-Oct-2-enoyl-CoA | cytosol | 4.2.1.17 | WP_005477237.1 or WP_005483360.1 or VIPARAN5034_RS13240 or WP_005483393.1 or VIPARAN5034_RS01795 or WP_005477106.1 | -
HACD4: 3-hydroxyacyl-CoA dehydrogenase (3-oxodecanoyl-CoA) | 3-Oxodecanoyl-CoA + H+ + NADH <=> (S)-3-Hydroxydecanoyl-CoA + NAD+ | cytosol | 1.1.1.35 | ((VIPARAN5034_RS01795 or VIPARAN5034_RS13240) and (VIPARAN5034_RS18495 or VIPARAN5034_RS06185 or VIPARAN5034_RS18490 or VIPARAN5034_RS06190)) or (VIPARAN5034_RS01795 or VIPARAN5034_RS13240) | -
ECOAH4: 3-hydroxyacyl-CoA dehydratase (3-hydroxydecanoyl-CoA) | (S)-3-Hydroxydecanoyl-CoA <=> trans-Dec-2-enoyl-CoA + H2O | cytosol | 4.2.1.17 | WP_005477106.1 or VIPARAN5034_RS01795 or VIPARAN5034_RS13240 or WP_005483393.1 or WP_005477237.1 or WP_005483360.1 | -
HACD5: 3-hydroxyacyl-CoA dehydrogenase (3-oxododecanoyl-CoA) | 3-Oxododecanoyl-CoA + H+ + NADH <=> (S)-3-Hydroxydodecanoyl-CoA + NAD+ | cytosol | 1.1.1.35 | ((VIPARAN5034_RS06190 or VIPARAN5034_RS06185 or VIPARAN5034_RS18495 or VIPARAN5034_RS18490) and (VIPARAN5034_RS13240 or VIPARAN5034_RS01795)) or (VIPARAN5034_RS01795 or VIPARAN5034_RS13240) | -
ECOAH5: 3-hydroxyacyl-CoA dehydratase (3-hydroxydodecanoyl-CoA) | (S)-3-Hydroxydodecanoyl-CoA <=> trans-Dodec-2-enoyl-CoA + H2O | cytosol | 4.2.1.17 | WP_005483393.1 or VIPARAN5034_RS13240 or WP_005483360.1 or WP_005477237.1 or VIPARAN5034_RS01795 or WP_005477106.1 | -
HACD6: 3-hydroxyacyl-CoA dehydrogenase (3-oxotetradecanoyl-CoA) | 3-Oxotetradecanoyl-CoA + H+ + NADH <=> (S)-3-Hydroxytetradecanoyl-CoA + NAD+ | cytosol | 1.1.1.35 | ((VIPARAN5034_RS13240 or VIPARAN5034_RS01795) and (VIPARAN5034_RS06190 or VIPARAN5034_RS18495 or VIPARAN5034_RS06185 or VIPARAN5034_RS18490)) or (VIPARAN5034_RS13240 or VIPARAN5034_RS01795) | -
ECOAH6: 3-hydroxyacyl-CoA dehydratase (3-hydroxytetradecanoyl-CoA) | (S)-3-Hydroxytetradecanoyl-CoA <=> H2O + trans-Tetradec-2-enoyl-CoA | cytosol | 4.2.1.17 | WP_005477106.1 or VIPARAN5034_RS01795 or WP_005483360.1 or WP_005477237.1 or WP_005483393.1 or VIPARAN5034_RS13240 | -
HACD7: 3-hydroxyacyl-CoA dehydrogenase (3-oxohexadecanoyl-CoA) | 3-oxopalmitoyl-CoA(4-) + H+ + NADH <=> (S)-3-Hydroxyhexadecanoyl-CoA + NAD+ | cytosol | 1.1.1.35 | ((VIPARAN5034_RS13240 or VIPARAN5034_RS01795) and (VIPARAN5034_RS06190 or VIPARAN5034_RS18490 or VIPARAN5034_RS18495 or VIPARAN5034_RS06185)) or (VIPARAN5034_RS13240 or VIPARAN5034_RS01795) | -
ECOAH7: 3-hydroxyacyl-CoA dehydratase (3-hydroxyhexadecanoyl-CoA) | (S)-3-Hydroxyhexadecanoyl-CoA <=> H2O + trans-Hexadec-2-enoyl-CoA | cytosol | 4.2.1.17 | WP_005483360.1 or WP_005477237.1 or WP_005483393.1 or VIPARAN5034_RS13240 or VIPARAN5034_RS01795 or WP_005477106.1 | -
HADPCOADH3: 3-hydroxyadipyl-CoA dehydrogenase (NADH) | (3S)-3-Hydroxyadipyl-CoA + NAD+ => H+ + NADH + 3-Oxoadipyl-CoA | cytosol | 1.1.1.35 | ((VIPARAN5034_RS01795 or VIPARAN5034_RS13240) and (VIPARAN5034_RS06190 or VIPARAN5034_RS06185 or VIPARAN5034_RS18495 or VIPARAN5034_RS18490)) or (VIPARAN5034_RS13240 or VIPARAN5034_RS01795) | -
RE0577C: Palmitoyl Coenzyme A Hydrolase | arachidyl coenzyme A + H2O <=> arachidate + CoA + H+ | cytosol | - | WP_005479006.1 | -
RE0578C: Palmitoyl Coenzyme A Hydrolase | docosanoylcoa + H2O <=> CoA + Behenic acid + H+ | cytosol | - | WP_005464966.1 or VIPARAN5034_RS21810 | -
RE0579C: Palmitoyl Coenzyme A Hydrolase | H2O + tetracosanoyl-CoA (n-C24:0CoA) <=> CoA + H+ + lignocerate | cytosol | 3.1.2.2 | WP_005464966.1 or VIPARAN5034_RS21810 | -
RE3237C: RE3237 | H2O + nervonyl coenzyme A <=> CoA + H+ + nervonate | cytosol | - | WP_005464966.1 or VIPARAN5034_RS21810 | -
RE3238C: RE3238 | 11-cis-eicosenoyl-CoA + H2O <=> Eicosenoic acid + CoA + H+ | cytosol | - | WP_005464966.1 or VIPARAN5034_RS21810 | -
RE3239C: RE3239 | cis-13-docosenoyl-CoA + H2O <=> CoA + docosenoic acid (C22:1) + H+ | cytosol | - | WP_005464966.1 or VIPARAN5034_RS21810 | -
3HAD10M12: 10-methyl-3-hydroxy-dodecanoyl-ACP hydro-lyase | 10-methyl-3-hydroxy-dodecanoyl-ACP => 10-methyl-trans-dodec-2-enoyl-ACP + H2O | cytosol | 4.2.1.59 | - | -
EAR10M12: 10mtddec2eACP[c][e]:nad[c]P+ oxidoreductase (A-specific) | 10-methyl-trans-dodec-2-enoyl-ACP + H+ + NADPH => 10-methyl-dodecanoyl-ACP + NADP+ | cytosol | 1.3.1.10 | - | -
3OAS10M12: 10-methyl-dodecanoyl-ACPmalonyl-[acyl-carrier-protein] C-acyltransferase (decarboxylating) | 10-methyl-dodecanoyl-ACP + H+ + Malonyl-[acyl-carrier protein] => 12-methyl-3-oxo-tetra-decanoyl-ACP + acyl carrier protein + CO2 | cytosol | 2.3.1.41 | VIPARAN5034_RS15160 and (VIPARAN5034_RS16850 or VIPARAN5034_RS15280) | -
3OAR12M14: 12-methyl-3-oxo-tetra-decanoyl-ACPNADP+ oxidoreductase | 12-methyl-3-oxo-tetra-decanoyl-ACP + H+ + NADPH <=> 12-methyl-3-hydroxy-tetra-decanoyl-ACP + NADP+ | cytosol | 1.1.1.100 | VIPARAN5034_RS16860 or VIPARAN5034_RS19370 | -
3HAD12M14: 12-methyl-3-hydroxy-tetra-decanoyl-ACP hydro-lyase | 12-methyl-3-hydroxy-tetra-decanoyl-ACP => 12-methyl-trans-tetra-dec-2-enoyl-ACP + H2O | cytosol | 4.2.1.59 | - | -
EAR12M14x: 12-methyl-trans-tetra-dec-2-enoyl-ACPNAD+ oxidoreductase (A-specific) | 12-methyl-trans-tetra-dec-2-enoyl-ACP + H+ + NADH => 12-methyl-tetra-decanoyl-ACP + NAD+ | cytosol | 1.3.1.9 | - | -
3OAS12M14: 12-methyl-tetra-decanoyl-ACPmalonyl-[acyl-carrier-protein] C-acyltransferase (decarboxylating) | 12-methyl-tetra-decanoyl-ACP + H+ + Malonyl-[acyl-carrier protein] => 14-methyl-3-oxo-hexa-decanoyl-ACP + acyl carrier protein + CO2 | cytosol | 2.3.1.41 | VIPARAN5034_RS15160 and (VIPARAN5034_RS15280 or VIPARAN5034_RS16850) | -
3OAR14M16: 14-methyl-3-oxo-hexa-decanoyl-ACPNADP+ oxidoreductase | 14-methyl-3-oxo-hexa-decanoyl-ACP + H+ + NADPH <=> 14-methyl-3-hydroxy-hexa-decanoyl-ACP + NADP+ | cytosol | 1.1.1.100 | VIPARAN5034_RS16860 or VIPARAN5034_RS19370 | -
3HAD14M16: 14-methyl-3-hydroxy-hexa-decanoyl-ACP hydro-lyase | 14-methyl-3-hydroxy-hexa-decanoyl-ACP => 14-methyl-trans-hexa-dec-2-enoyl-ACP + H2O | cytosol | 4.2.1.59 | - | -
EAR14M16: 14mtpalm2eACP[c][e]:nad[c]P+ oxidoreductase (A-specific) | 14-methyl-trans-hexa-dec-2-enoyl-ACP + H+ + NADPH => 14-methyl-hexa-decanoyl-ACP + NADP+ | cytosol | 1.3.1.10 | - | -
FAS140ACPrev: Fatty-acyl-ACP synthase (n-C14:0ACP), reversed | acyl carrier protein + CO2 + H2O + Myristoyl-ACP (n-C14:0ACP) + 2 NADP+ => Dodecanoyl-ACP (n-C12:0ACP) + 3 H+ + Malonyl-[acyl-carrier protein] + 2 NADPH | cytosol | - | - | -
3OAS140: 3-oxoacyl-[acyl-carrier-protein] synthase (n-C14:0) | Dodecanoyl-ACP (n-C12:0ACP) + H+ + Malonyl-[acyl-carrier protein] => 3-Oxotetradecanoyl-[acyl-carrier protein] + acyl carrier protein + CO2 | cytosol | 2.3.1.41 | (VIPARAN5034_RS15160 and (VIPARAN5034_RS15280 or VIPARAN5034_RS16850)) or VIPARAN5034_RS13300 | -
3OAR140: 3-oxoacyl-[acyl-carrier-protein] reductase (n-C14:0) | 3-Oxotetradecanoyl-[acyl-carrier protein] + H+ + NADPH <=> (R)-3-Hydroxytetradecanoyl-[acyl-carrier protein] + NADP+ | cytosol | 1.1.1.100 | VIPARAN5034_RS19370 or VIPARAN5034_RS16860 | -
3OAS100: 3-oxoacyl-[acyl-carrier-protein] synthase (n-C10:0) | H+ + Malonyl-[acyl-carrier protein] + Octanoyl-ACP (n-C8:0ACP) => 3-Oxodecanoyl-[acyl-carrier protein] + acyl carrier protein + CO2 | cytosol | 2.3.1.41 | (VIPARAN5034_RS15160 and (VIPARAN5034_RS15280 or VIPARAN5034_RS16850)) or VIPARAN5034_RS13300 | -
3OAR100: 3-oxoacyl-[acyl-carrier-protein] reductase (n-C10:0) | 3-Oxodecanoyl-[acyl-carrier protein] + H+ + NADPH <=> (R)-3-Hydroxydecanoyl-[acyl-carrier protein] + NADP+ | cytosol | 1.1.1.100 | VIPARAN5034_RS19370 or VIPARAN5034_RS16860 | -
3OAS10M11: 10-methyl-undecanoyl-ACPmalonyl-[acyl-carrier-protein] C-acyltransferase (decarboxylating) | 10-methyl-undecanoyl-ACP + H+ + Malonyl-[acyl-carrier protein] => 12-methyl-3-oxo-tridecanoyl-ACP + acyl carrier protein + CO2 | cytosol | 2.3.1.41 | VIPARAN5034_RS15160 and (VIPARAN5034_RS15280 or VIPARAN5034_RS16850) | -
3OAR12M13: 12-methyl-3-oxo-tridecanoyl-ACPNADP+ oxidoreductase | 12-methyl-3-oxo-tridecanoyl-ACP + H+ + NADPH <=> 12-methyl-3-hydroxy-tridecanoyl-ACP + NADP+ | cytosol | 1.1.1.100 | VIPARAN5034_RS16860 or VIPARAN5034_RS19370 | -
3OAS11M12: 11-methyl-dodecanoyl-ACPmalonyl-[acyl-carrier-protein] C-acyltransferase (decarboxylating) | 11-methyl-dodecanoyl-ACP + H+ + Malonyl-[acyl-carrier protein] => 13-methyl-3-oxo-tetra-decanoyl-ACP + acyl carrier protein + CO2 | cytosol | 2.3.1.41 | (VIPARAN5034_RS15280 or VIPARAN5034_RS16850) and VIPARAN5034_RS15160 | -
3OAR13M14: 13-methyl-3-oxo-tetra-decanoyl-ACPNADP+ oxidoreductase | 13-methyl-3-oxo-tetra-decanoyl-ACP + H+ + NADPH <=> 13-methyl-3-hydroxy-tetra-decanoyl-ACP + NADP+ | cytosol | 1.1.1.100 | VIPARAN5034_RS19370 or VIPARAN5034_RS16860 | -
3HAD13M14: 13-methyl-3-hydroxy-tetra-decanoyl-ACP hydro-lyase | 13-methyl-3-hydroxy-tetra-decanoyl-ACP => 13-methyl-trans-tetra-dec-2-enoyl-ACP + H2O | cytosol | 4.2.1.59 | - | -
EAR13M14x: 13-methyl-trans-tetra-dec-2-enoyl-ACPNAD+ oxidoreductase (A-specific) | 13-methyl-trans-tetra-dec-2-enoyl-ACP + H+ + NADH => 13-methyl-tetra-decanoyl-ACP + NAD+ | cytosol | 1.3.1.9 | - | -
3OAS13M14: 13-methyl-tetra-decanoyl-ACPmalonyl-[acyl-carrier-protein] C-acyltransferase (decarboxylating) | 13-methyl-tetra-decanoyl-ACP + H+ + Malonyl-[acyl-carrier protein] => 15-methyl-3-oxo-hexa-decanoyl-ACP + acyl carrier protein + CO2 | cytosol | 2.3.1.41 | VIPARAN5034_RS15160 and (VIPARAN5034_RS15280 or VIPARAN5034_RS16850) | -
3OAR15M16: 15-methyl-3-oxo-hexa-decanoyl-ACPNADP+ oxidoreductase | 15-methyl-3-oxo-hexa-decanoyl-ACP + H+ + NADPH <=> 15-methyl-3-hydroxy-hexa-decanoyl-ACP + NADP+ | cytosol | 1.1.1.100 | VIPARAN5034_RS19370 or VIPARAN5034_RS16860 | -
3HAD15M16: 15-methyl-3-hydroxy-hexa-decanoyl-ACP hydro-lyase | 15-methyl-3-hydroxy-hexa-decanoyl-ACP => 15-methyl-trans-hexa-dec-2-enoyl-ACP + H2O | cytosol | 4.2.1.59 | - | -
EAR15M16: 15mtpalm2eACP[c][e]:nad[c]P+ oxidoreductase (A-specific) | 15-methyl-trans-hexa-dec-2-enoyl-ACP + H+ + NADPH => 15-methyl-hexa-decanoyl-ACP + NADP+ | cytosol | 1.3.1.10 | - | -
3OAS120: 3-oxoacyl-[acyl-carrier-protein] synthase (n-C12:0) | Decanoyl-ACP (n-C10:0ACP) + H+ + Malonyl-[acyl-carrier protein] => 3-Oxododecanoyl-[acyl-carrier protein] + acyl carrier protein + CO2 | cytosol | 2.3.1.41 | (VIPARAN5034_RS15160 and (VIPARAN5034_RS15280 or VIPARAN5034_RS16850)) or VIPARAN5034_RS13300 | -
3OAR120: 3-oxoacyl-[acyl-carrier-protein] reductase (n-C12:0) | 3-Oxododecanoyl-[acyl-carrier protein] + H+ + NADPH <=> (R)-3-Hydroxydodecanoyl-[acyl-carrier protein] + NADP+ | cytosol | 1.1.1.100 | VIPARAN5034_RS19370 or VIPARAN5034_RS16860 | -
3OAS12M13: 12-methyl-tridecanoyl-ACPmalonyl-[acyl-carrier-protein] C-acyltransferase (decarboxylating) | 12-methyl-tridecanoyl-ACP + H+ + Malonyl-[acyl-carrier protein] => 14-methyl-3-oxo-pentadecanoyl-ACP + acyl carrier protein + CO2 | cytosol | 2.3.1.41 | (VIPARAN5034_RS16850 or VIPARAN5034_RS15280) and VIPARAN5034_RS15160 | -
3OAR14M15: 14-methyl-3-oxo-pentadecanoyl-ACPNADP+ oxidoreductase | 14-methyl-3-oxo-pentadecanoyl-ACP + H+ + NADPH <=> 14-methyl-3-hydroxy-pentadecanoyl-ACP + NADP+ | cytosol | 1.1.1.100 | VIPARAN5034_RS16860 or VIPARAN5034_RS19370 | -
3OAS160: 3-oxoacyl-[acyl-carrier-protein] synthase (n-C16:0) | H+ + Malonyl-[acyl-carrier protein] + Myristoyl-ACP (n-C14:0ACP) => 3-Oxohexadecanoyl-[acyl-carrier protein] + acyl carrier protein + CO2 | cytosol | 2.3.1.41 | (VIPARAN5034_RS15160 and (VIPARAN5034_RS15280 or VIPARAN5034_RS16850)) or VIPARAN5034_RS13300 | -
3OAR160: 3-oxoacyl-[acyl-carrier-protein] reductase (n-C16:0) | 3-Oxohexadecanoyl-[acyl-carrier protein] + H+ + NADPH <=> R-3-hydroxypalmitoyl-[acyl-carrier protein] + NADP+ | cytosol | 1.1.1.100 | VIPARAN5034_RS19370 or VIPARAN5034_RS16860 | -
3OAS180: 3-oxoacyl-[acyl-carrier-protein] synthase (n-C18:0) | H+ + Malonyl-[acyl-carrier protein] + Palmitoyl-ACP (n-C16:0ACP) => 3-Oxooctadecanoyl-[acyl-carrier protein] + acyl carrier protein + CO2 | cytosol | 2.3.1.41 | VIPARAN5034_RS15160 and (VIPARAN5034_RS15280 or VIPARAN5034_RS16850) | -
3OAR180: 3-oxoacyl-[acyl-carrier-protein] reductase (n-C18:0) | 3-Oxooctadecanoyl-[acyl-carrier protein] + H+ + NADPH <=> (R)-3-Hydroxyoctadecanoyl-[acyl-carrier protein] + NADP+ | cytosol | 1.1.1.100 | VIPARAN5034_RS16860 or VIPARAN5034_RS19370 | -
3OAS2M3: 2-methylpropionyl-ACPmalonyl-[acyl-carrier-protein] C-acyltransferase (decarboxylating) | 2-methylpropionyl-ACP,isobutyryl-ACP + H+ + Malonyl-[acyl-carrier protein] => 4-methyl-3-oxo-pentanoyl-ACP + acyl carrier protein + CO2 | cytosol | 2.3.1.41 | VIPARAN5034_RS15160 and (VIPARAN5034_RS15280 or VIPARAN5034_RS16850) | -
3OAR4M5: 4-methyl-3-oxo-pentanoyl-ACPNADP+ oxidoreductase | 4-methyl-3-oxo-pentanoyl-ACP + H+ + NADPH <=> 4-methyl-3-hydroxy-pentanoyl-ACP + NADP+ | cytosol | 1.1.1.100 | VIPARAN5034_RS19370 or VIPARAN5034_RS16860 | -
3OAS3M4: 3-methylbutanoyl-ACPmalonyl-[acyl-carrier-protein] C-acyltransferase (decarboxylating) | 3-methylbutanoyl-ACP,isovaleryl-ACP + H+ + Malonyl-[acyl-carrier protein] => 5-methyl-3-oxo-hexanoyl-ACP + acyl carrier protein + CO2 | cytosol | 2.3.1.41 | VIPARAN5034_RS15160 and (VIPARAN5034_RS15280 or VIPARAN5034_RS16850) | -
3OAR5M6: 5-methyl-3-oxo-hexanoyl-ACPNADP+ oxidoreductase | 5-methyl-3-oxo-hexanoyl-ACP + H+ + NADPH <=> 5-methyl-3-hydroxy-hexanoyl-ACP + NADP+ | cytosol | 1.1.1.100 | VIPARAN5034_RS16860 or VIPARAN5034_RS19370 | -
3HAD5M6: 5-methyl-3-hydroxy-hexanoyl-ACP hydro-lyase | 5-methyl-3-hydroxy-hexanoyl-ACP => 5-methyl-trans-hex-2-enoyl-ACP + H2O | cytosol | 4.2.1.59 | - | -
EAR5M6: 5mthex2eACP[c][e]:nad[c]P+ oxidoreductase (A-specific) | 5-methyl-trans-hex-2-enoyl-ACP + H+ + NADPH => 5-methyl-hexanoyl-ACP + NADP+ | cytosol | 1.3.1.10 | - | -
3OAS5M6: 5-methyl-hexanoyl-ACPmalonyl-[acyl-carrier-protein] C-acyltransferase (decarboxylating) | 5-methyl-hexanoyl-ACP + H+ + Malonyl-[acyl-carrier protein] => 7-methyl-3-oxo-octanoyl-ACP + acyl carrier protein + CO2 | cytosol | 2.3.1.41 | VIPARAN5034_RS15160 and (VIPARAN5034_RS15280 or VIPARAN5034_RS16850) | -
3OAR7M8: 7-methyl-3-oxo-octanoyl-ACPNADP+ oxidoreductase | 7-methyl-3-oxo-octanoyl-ACP + H+ + NADPH <=> 7-methyl-3-hydroxy-octanoyl-ACP + NADP+ | cytosol | 1.1.1.100 | VIPARAN5034_RS16860 or VIPARAN5034_RS19370 | -
3HAD7M8: 7-methyl-3-hydroxy-octanoyl-ACP hydro-lyase | 7-methyl-3-hydroxy-octanoyl-ACP => 7-methyl-trans-oct-2-enoyl-ACP + H2O | cytosol | 4.2.1.59 | - | -
EAR7M8: 7mtoct2eACP[c][e]:nad[c]P+ oxidoreductase (A-specific) | 7-methyl-trans-oct-2-enoyl-ACP + H+ + NADPH => 7-methyl-octanoyl-ACP + NADP+ | cytosol | 1.3.1.10 | - | -
3OAS7M8: 7-methyl-octanoyl-ACPmalonyl-[acyl-carrier-protein] C-acyltransferase (decarboxylating) | 7-methyl-octanoyl-ACP + H+ + Malonyl-[acyl-carrier protein] => 9-methyl-3-oxo-decanoyl-ACP + acyl carrier protein + CO2 | cytosol | 2.3.1.41 | VIPARAN5034_RS15160 and (VIPARAN5034_RS16850 or VIPARAN5034_RS15280) | -
3OAR9M10: 9-methyl-3-oxo-decanoyl-ACPNADP+ oxidoreductase | 9-methyl-3-oxo-decanoyl-ACP + H+ + NADPH <=> 9-methyl-3-hydroxy-decanoyl-ACP + NADP+ | cytosol | 1.1.1.100 | VIPARAN5034_RS19370 or VIPARAN5034_RS16860 | -
3HAD9M10: 9-methyl-3-hydroxy-decanoyl-ACP hydro-lyase | 9-methyl-3-hydroxy-decanoyl-ACP => 9-methyl-trans-dec-2-enoyl-ACP + H2O | cytosol | 4.2.1.59 | - | -
EAR9M10x: 9-methyl-trans-dec-2-enoyl-ACPNAD+ oxidoreductase (A-specific) | 9-methyl-trans-dec-2-enoyl-ACP + H+ + NADH => 9-methyl-decanoyl-ACP + NAD+ | cytosol | 1.3.1.9 | - | -
3OAS9M10: 9-methyl-decanoyl-ACPmalonyl-[acyl-carrier-protein] C-acyltransferase (decarboxylating) | 9-methyl-decanoyl-ACP + H+ + Malonyl-[acyl-carrier protein] => 11-methyl-3-oxo-dodecanoyl-ACP + acyl carrier protein + CO2 | cytosol | 2.3.1.41 | (VIPARAN5034_RS16850 or VIPARAN5034_RS15280) and VIPARAN5034_RS15160 | -
3OAR11M12: 11-methyl-3-oxo-dodecanoyl-ACPNADP+ oxidoreductase | 11-methyl-3-oxo-dodecanoyl-ACP + H+ + NADPH <=> 11-methyl-3-hydroxy-dodecanoyl-ACP + NADP+ | cytosol | 1.1.1.100 | VIPARAN5034_RS19370 or VIPARAN5034_RS16860 | -
3HAD11M12: 11-methyl-3-hydroxy-dodecanoyl-ACP hydro-lyase | 11-methyl-3-hydroxy-dodecanoyl-ACP => 11-methyl-trans-dodec-2-enoyl-ACP + H2O | cytosol | 4.2.1.59 | - | -
EAR11M12x: 11-methyl-trans-dodec-2-enoyl-ACPNAD+ oxidoreductase (A-specific) | 11-methyl-trans-dodec-2-enoyl-ACP + H+ + NADH => 11-methyl-dodecanoyl-ACP + NAD+ | cytosol | 1.3.1.9 | - | -
3OAS4M3O6: 4-methyl-3-oxo-hexanoyl-ACPmalonyl-[acyl-carrier-protein] C-acyltransferase (decarboxylating) | 2-methylbutanoyl-ACP,2-methylbutyryl-ACP + H+ + Malonyl-[acyl-carrier protein] => 4-methyl-3-oxo-hexanoyl-ACP + acyl carrier protein + CO2 | cytosol | 2.3.1.41 | VIPARAN5034_RS15160 and (VIPARAN5034_RS15280 or VIPARAN5034_RS16850) | -
3OAR4M6: 4-methyl-3-oxo-hexanoyl-ACPNADP+ oxidoreductase | 4-methyl-3-oxo-hexanoyl-ACP + H+ + NADPH <=> 4-methyl-3-hydroxy-hexanoyl-ACP + NADP+ | cytosol | 1.1.1.100 | VIPARAN5034_RS16860 or VIPARAN5034_RS19370 | -
3HAD4M6: 4-methyl-3-hydroxy-hexanoyl-ACP hydro-lyase | 4-methyl-3-hydroxy-hexanoyl-ACP => 4-methyl-trans-hex-2-enoyl-ACP + H2O | cytosol | 4.2.1.59 | - | -
EAR4M6: 4mthex2eACP[c][e]:nad[c]P+ oxidoreductase (A-specific) | 4-methyl-trans-hex-2-enoyl-ACP + H+ + NADPH => 4-methyl-hexanoyl-ACP + NADP+ | cytosol | 1.3.1.10 | - | -
3OAS4M6: 4-methyl-hexanoyl-ACPmalonyl-[acyl-carrier-protein] C-acyltransferase (decarboxylating) | 4-methyl-hexanoyl-ACP + H+ + Malonyl-[acyl-carrier protein] => 6-methyl-3-oxo-octanoyl-ACP + acyl carrier protein + CO2 | cytosol | 2.3.1.41 | (VIPARAN5034_RS15280 or VIPARAN5034_RS16850) and VIPARAN5034_RS15160 | -
3OAR6M8: 6-methyl-3-oxo-octanoyl-ACPNADP+ oxidoreductase | 6-methyl-3-oxo-octanoyl-ACP + H+ + NADPH <=> 6-methyl-3-hydroxy-octanoyl-ACP + NADP+ | cytosol | 1.1.1.100 | VIPARAN5034_RS19370 or VIPARAN5034_RS16860 | -
3HAD6M8: 6-methyl-3-hydroxy-octanoyl-ACP hydro-lyase | 6-methyl-3-hydroxy-octanoyl-ACP => 6-methyl-trans-oct-2-enoyl-ACP + H2O | cytosol | 4.2.1.59 | - | -
EAR6M8x: 6-methyl-trans-oct-2-enoyl-ACPNAD+ oxidoreductase (A-specific) | 6-methyl-trans-oct-2-enoyl-ACP + H+ + NADH => 6-methyl-octanoyl-ACP + NAD+ | cytosol | 1.3.1.9 | - | -
3OAS6M8: 6-methyl-octanoyl-ACPmalonyl-[acyl-carrier-protein] C-acyltransferase (decarboxylating) | 6-methyl-octanoyl-ACP + H+ + Malonyl-[acyl-carrier protein] => 8-methyl-3-oxo-decanoyl-ACP + acyl carrier protein + CO2 | cytosol | 2.3.1.41 | (VIPARAN5034_RS16850 or VIPARAN5034_RS15280) and VIPARAN5034_RS15160 | -
3OAR8M10: 8-methyl-3-oxo-decanoyl-ACPNADP+ oxidoreductase | 8-methyl-3-oxo-decanoyl-ACP + H+ + NADPH <=> 8-methyl-3-hydroxy-decanoyl-ACP + NADP+ | cytosol | 1.1.1.100 | VIPARAN5034_RS16860 or VIPARAN5034_RS19370 | -
3HAD8M10: 8-methyl-3-hydroxy-decanoyl-ACP hydro-lyase | 8-methyl-3-hydroxy-decanoyl-ACP => 8-methyl-trans-dec-2-enoyl-ACP + H2O | cytosol | 4.2.1.59 | - | -
EAR8M10x: 8-methyl-trans-dec-2-enoyl-ACPNAD+ oxidoreductase (A-specific) | 8-methyl-trans-dec-2-enoyl-ACP + H+ + NADH => 8-methyl-decanoyl-ACP + NAD+ | cytosol | 1.3.1.9 | - | -
3OAS8M10: 8-methyl-decanoyl-ACPmalonyl-[acyl-carrier-protein] C-acyltransferase (decarboxylating) | 8-methyl-decanoyl-ACP + H+ + Malonyl-[acyl-carrier protein] => 10-methyl-3-oxo-dodecanoyl-ACP + acyl carrier protein + CO2 | cytosol | 2.3.1.41 | (VIPARAN5034_RS16850 or VIPARAN5034_RS15280) and VIPARAN5034_RS15160 | -
3OAR10M12: 10-methyl-3-oxo-dodecanoyl-ACPNADP+ oxidoreductase | 10-methyl-3-oxo-dodecanoyl-ACP + H+ + NADPH <=> 10-methyl-3-hydroxy-dodecanoyl-ACP + NADP+ | cytosol | 1.1.1.100 | VIPARAN5034_RS19370 or VIPARAN5034_RS16860 | -
3OAS4M5: 4-methyl-pentanoyl-ACPmalonyl-[acyl-carrier-protein] C-acyltransferase (decarboxylating) | 4-methyl-pentanoyl-ACP + H+ + Malonyl-[acyl-carrier protein] => 6-methyl-3-oxo-heptanoyl-ACP + acyl carrier protein + CO2 | cytosol | 2.3.1.41 | (VIPARAN5034_RS16850 or VIPARAN5034_RS15280) and VIPARAN5034_RS15160 | -
3OAR6M7: 6-methyl-3-oxo-heptanoyl-ACPNADP+ oxidoreductase | 6-methyl-3-oxo-heptanoyl-ACP + H+ + NADPH <=> 6-methyl-3-hydroxy-heptanoyl-ACP + NADP+ | cytosol | 1.1.1.100 | VIPARAN5034_RS16860 or VIPARAN5034_RS19370 | -
3OAS60: 3-oxoacyl-[acyl-carrier-protein] synthase (n-C6:0) | Butyryl-ACP (n-C4:0ACP) + H+ + Malonyl-[acyl-carrier protein] => 3-Oxohexanoyl-[acyl-carrier protein] + acyl carrier protein + CO2 | cytosol | 2.3.1.41 | ((VIPARAN5034_RS16850 or VIPARAN5034_RS15280) and VIPARAN5034_RS15160) or VIPARAN5034_RS13300 | -
3OAR60: 3-oxoacyl-[acyl-carrier-protein] reductase (n-C6:0) | 3-Oxohexanoyl-[acyl-carrier protein] + H+ + NADPH <=> (R)-3-Hydroxyhexanoyl-[acyl-carrier protein] + NADP+ | cytosol | 1.1.1.100 | VIPARAN5034_RS19370 or VIPARAN5034_RS16860 | -
3OAS6M7: 6-methyl-heptanoyl-ACPmalonyl-[acyl-carrier-protein] C-acyltransferase (decarboxylating) | 6-methyl-heptanoyl-ACP + H+ + Malonyl-[acyl-carrier protein] => 8-methyl-3-oxo-nonanoyl-ACP + acyl carrier protein + CO2 | cytosol | 2.3.1.41 | VIPARAN5034_RS15160 and (VIPARAN5034_RS16850 or VIPARAN5034_RS15280) | -
3OAR8M9: 8-methyl-3-oxo-nonanoyl-ACPNADP+ oxidoreductase | 8-methyl-3-oxo-nonanoyl-ACP + H+ + NADPH <=> 8-methyl-3-hydroxy-nonanoyl-ACP + NADP+ | cytosol | 1.1.1.100 | VIPARAN5034_RS16860 or VIPARAN5034_RS19370 | -
3OAS80: 3-oxoacyl-[acyl-carrier-protein] synthase (n-C8:0) | H+ + Hexanoyl-ACP (n-C6:0ACP) + Malonyl-[acyl-carrier protein] => 3-Oxooctanoyl-[acyl-carrier protein] + acyl carrier protein + CO2 | cytosol | 2.3.1.41 | ((VIPARAN5034_RS15280 or VIPARAN5034_RS16850) and VIPARAN5034_RS15160) or VIPARAN5034_RS13300 | -
3OAR80: 3-oxoacyl-[acyl-carrier-protein] reductase (n-C8:0) | 3-Oxooctanoyl-[acyl-carrier protein] + H+ + NADPH <=> (R)-3-Hydroxyoctanoyl-[acyl-carrier protein] + NADP+ | cytosol | 1.1.1.100 | VIPARAN5034_RS16860 or VIPARAN5034_RS19370 | -
3OAS8M9: 8-methyl-nonanoyl-ACPmalonyl-[acyl-carrier-protein] C-acyltransferase (decarboxylating) | 8-methyl-nonanoyl-ACP + H+ + Malonyl-[acyl-carrier protein] => 10-methyl-3-oxo-undecanoyl-ACP + acyl carrier protein + CO2 | cytosol | 2.3.1.41 | VIPARAN5034_RS15160 and (VIPARAN5034_RS16850 or VIPARAN5034_RS15280) | -
3OAR10M11: 10-methyl-3-oxo-undecanoyl-ACPNADP+ oxidoreductase | 10-methyl-3-oxo-undecanoyl-ACP + H+ + NADPH <=> 10-methyl-3-hydroxy-undecanoyl-ACP + NADP+ | cytosol | 1.1.1.100 | VIPARAN5034_RS19370 or VIPARAN5034_RS16860 | -
KAS14: beta-ketoacyl-ACP synthase | Acetyl-ACP + H+ + Malonyl-[acyl-carrier protein] => acyl carrier protein + Acetoacetyl-ACP + CO2 | cytosol | 2.3.1.41 | ((VIPARAN5034_RS15280 or VIPARAN5034_RS16850) and VIPARAN5034_RS15160) or VIPARAN5034_RS13300 | -
3OAR40: 3-oxoacyl-[acyl-carrier-protein] reductase (n-C4:0) | Acetoacetyl-ACP + H+ + NADPH <=> (3R)-3-Hydroxyacyl-[acyl-carrier protein] + NADP+ | cytosol | 1.1.1.100 | VIPARAN5034_RS19370 or VIPARAN5034_RS16860 | -

Genes: VIPARAN5034_RS19370, VIPARAN5034_RS16860, VIPARAN5034_RS15160, VIPARAN5034_RS15280, VIPARAN5034_RS16850, VIPARAN5034_RS13300, WP_005477237.1, WP_005483360.1, VIPARAN5034_RS13240, WP_005483393.1, WP_005477106.1, VIPARAN5034_RS01795, VIPARAN5034_RS06190, VIPARAN5034_RS18490, VIPARAN5034_RS18495, VIPARAN5034_RS06185, WP_005481647.1, VIPARAN5034_RS05395, WP_005464637.1, VIPARAN5034_RS18645, WP_005455511.1, VIPARAN5034_RS09255, VIPARAN5034_RS10150, WP_005464476.1, VIPARAN5034_RS17120, WP_005480577.1, VIPARAN5034_RS02650, WP_005479006.1, WP_005464966.1, VIPARAN5034_RS21810